One subsystem of K.pneumoniae_KPPR1 (kelwyres/Bactabolize), a genome-scale metabolic model of Klebsiella pneumoniae: 6 reactions and 9 genes.
The model file names no subsystems; reactions are grouped by the subsystem or pathway that their identifiers have in BiGG, VMH, KEGG or MetaCyc, so a group may be only a fragment of its pathway.

1. Methylglyoxal synthase, EC 4.2.3.3
   Dihydroxyacetone phosphate -> Methylglyoxal + Phosphate  (cytosol)
   Genes: mgsA

2. Aldose reductase (methylglyoxal), EC 1.1.1, 1.1.1.-
   H+ + Methylglyoxal + NADPH -> Acetol cytosol + NADP+  (cytosol)
   Genes: yeaE or yghZ or dkgB or dkgA

3. D-Lactaldehyde:NAD+ 1-oxidoreductase, EC 1.1.1.78, 1.1.1.79
   H+ + Methylglyoxal + NADH -> D-Lactaldehyde + NAD+  (cytosol)
   Genes: gldA

4. Lacaldehyde reductase (R-propane-1,2-diol forming), EC 1.1.1.77
   H+ + D-Lactaldehyde + NADH -> (R)-Propane-1,2-diol + NAD+  (cytosol)
   Genes: fucO

5. Lactoylglutathione lyase, EC 4.4.1.5
   Reduced glutathione + Methylglyoxal -> (R)-S-Lactoylglutathione  (cytosol)
   Genes: gloA

6. Hydroxyacylglutathione hydrolase, EC 3.1.2.6
   H2O + (R)-S-Lactoylglutathione -> Reduced glutathione + H+ + D-Lactate  (cytosol)
   Genes: gloB

Subsystem: Methylglyoxal Metabolism